Bdivergens1802A (maureencarey/paradigm): Lipopolysaccharide Biosynthesis / Recycling
Organism: an organism or community that the file does not name
3 reactions and 2 genes.
The model file names no subsystems; reactions are grouped by the subsystem or pathway that their identifiers have in BiGG, VMH, KEGG or MetaCyc, so a group may be only a fragment of its pathway.

1. D-glycero-D-manno-hepose 1-phosphate adenyltransferase (GMHEPAT), EC 2.7.7.70
   ATP + D-Glycero-D-manno-heptose 1-phosphate + H+ => ADP-D-glycero-D-manno-heptose + Diphosphate  (cytosol)
   Genes: Bdiv_014190-t42_1-p1

2. Undecaprenyl phosphate-L-Ara4FN transferase (UPLA4FNT)
   Undecaprenyl phosphate + Uridine 5''-diphospho-{beta}-4-deoxy-4-formamido-L-arabinose => Undecaprenyl phosphate-4-amino-4-formyl-L-arabinose + UDP  (cytosol)
   Genes: Bdiv_016040-t42_1-p1

3. D-glycero-D-manno-heptose 7-phosphate kinase (GMHEPK)
   ATP + D-Glycero-D-manno-heptose 7-phosphate => ADP + D-Glycero-D-manno-heptose 1,7-bisphosphate + H+  (cytosol)
   Genes: Bdiv_014190-t42_1-p1

Genes: Bdiv_014190-t42_1-p1, Bdiv_016040-t42_1-p1